Results_151012_glucose_0.25_iMM904_NADcorrected_1127_FTHFLm_YPD_g_m_n_c (tlawrence3/Tasmanian-Devil): Anaplerotic Reactions
Organism: Saccharomyces cerevisiae S288C
7 reactions and 7 genes.
The model file names no subsystems; reactions are grouped by the subsystem or pathway that their identifiers have in BiGG, VMH, KEGG or MetaCyc, so a group may be only a fragment of its pathway.

1. Isocitrate lyase, EC 4.1.3.1
   Isocitrate => Glyoxylate + Succinate  (cytosol)
   Genes: ICL1

2. Malate synthase, EC 2.3.3.9
   Acetyl_CoA + Glyoxylate => Coenzyme_A + L_Malate  (cytosol)
   Genes: DAL7 or MLS1

3. Malate synthase, EC 2.3.3.9
   Acetyl_CoA + Glyoxylate => Coenzyme_A + L_Malate  (peroxisome)
   Genes: DAL7 or MLS1

4. 2 methylcitrate synthase, EC 2.3.3.5
   Oxaloacetate + Propanoyl_CoA => 2_Methylcitrate + Coenzyme_A  (mitochondrion)
   Genes: CIT3

5. Aconitase  mitochondrial
   2_Methylcitrate <=> methylisocitrate  (mitochondrion)
   Genes: PDH1

6. Methylisocitrate lyase, EC 4.1.3.30
   methylisocitrate => Pyruvate + Succinate  (mitochondrion)
   Genes: ICL2

7. Phosphoenolpyruvate carboxykinase, EC 4.1.1.49
   Oxaloacetate => CO2 + Phosphoenolpyruvate  (cytosol)
   Genes: PCK1